Pyruvate metabolism in Salmonella enterica subsp enterica serovar Enteritidis str CDC 2010K 1018
Subsystem of AGORA2 Salmonella enterica subsp enterica serovar Enteritidis str CDC 2010K 1018, a genome-scale metabolic model of Salmonella enterica subsp enterica serovar Enteritidis str CDC 2010K 1018, version 2.01. It holds 24 reactions and 33 genes.

reaction | equation | compartment | EC | gene rule | PMID
AACGLYDH: aldehyde dehydrogenase (aminoacetaldehyde, nad[c]) | Aminoacetaldehyde + H2O + NAD+ <=> Glycine + 2 H+ + NADH | cytosol | 1.2.1.3 | SEEE1018_RS44420 | -
AKGS: 2-Oxogluterate synthase | CO2 + NADH + Succinyl-CoA => 2-Oxoglutarate + CoA + NAD+ | cytosol | 1.2.4.2, 1.8.1.4, 2.3.1.61 | SEEE1018_RS38835 or SEEE1018_RS38840 | -
ALCD19: alcohol dehydrogenase (glycerol) | D-Glyceraldehyde + H+ + NADH <=> Glycerol + NAD+ | cytosol | 1.1.1.1 | SEEE1018_RS35615 or SEEE1018_RS34610 or SEEE1018_RS42275 | -
LCADi: Lactaldehyde Dehydrogenase | H2O + (S)-lactaldehyde + NAD+ => 2 H+ + L-lactate + NADH | cytosol | 1.2.1.22 | SEEE1018_RS26590 or SEEE1018_RS25745 | -
L_LACD: L-Lactate dehydrogenase, irreversible | 2 Ferricytochrome c + L-lactate => 2 Ferrocytochrome C + 2 H+ + Pyruvate | cytosol | - | SEEE1018_RS30900 | -
LDH_D: D-Lactate Dehydrogenase | D-lactate + NAD+ <=> H+ + NADH + Pyruvate | cytosol | 1.1.1.28 | SEEE1018_RS27930 or SEEE1018_RS35015 | -
PFL: pyruvate formate lyase | CoA + Pyruvate => Acetyl-CoA + Formate | cytosol | 2.3.1.54 | (SEEE1018_RS38045 or SEEE1018_RS37605 or SEEE1018_RS43865 or SEEE1018_RS26105) or (SEEE1018_RS37615 or SEEE1018_RS26110 or SEEE1018_RS38040) | -
ACALD: acetaldehyde dehydrogenase (acetylating) | Acetaldehyde + CoA + NAD+ <=> Acetyl-CoA + H+ + NADH | cytosol | 1.2.1.10 | SEEE1018_RS39170 or SEEE1018_RS35615 | -
ACCOACL: Acetyl-CoA:carbon-dioxide ligase (ADP-forming) | Acetyl-CoA + Carboxybiotin-carboxyl-carrier protein => Holocarboxylase (biotin covalent bound to Lys residue of apoC) + Malonyl-CoA | cytosol | 6.4.1.2 | SEEE1018_RS32385 and SEEE1018_RS39680 | -
POR4: Pyruvate-flavodoxin oxidoreductase (EC 1.2.7.-) | Acetyl-CoA + CO2 + Reduced ferredoxin <=> CoA + Oxidized ferredoxin + H+ + Pyruvate | cytosol | 1.2.7.1 | SEEE1018_RS35030 | -
POX: pyruvate oxidase | H2O + Pyruvate + Ubiquinone-8 => Acetate + CO2 + Ubiquinol-8 | cytosol | 1.2.2.2 | SEEE1018_RS37775 | -
ACKr: acetate kinase | Acetate + ATP <=> Acetyl phosphate + ADP | cytosol | 2.7.2.1 | SEEE1018_RS39830 or SEEE1018_RS43860 | -
ACYP_2: acylphosphatase (2) | Acetyl phosphate + H2O => Acetate + H+ + phosphate | cytosol | 3.6.1.7 | SEEE1018_RS37265 | -
PTAr: phosphotransacetylase | Acetyl-CoA + phosphate <=> Acetyl phosphate + CoA | cytosol | 2.3.1.8 | SEEE1018_RS39825 | -
PYRDC: pyruvate decarboxylase | H+ + Pyruvate => Acetaldehyde + CO2 | cytosol | 4.1.1.1 | SEEE1018_RS39465 | -
L_LACD2: L-Lactate dehydrogenase (ubiquinone) | L-lactate + Ubiquinone-8 => Pyruvate + Ubiquinol-8 | cytosol | 1.1.2.3 | SEEE1018_RS30900 | -
L_LACD3: L-Lactate dehydrogenase (menaquinone) | L-lactate + Menaquinone 8 => Menaquinol 8 + Pyruvate | cytosol | 1.1.2.3 | SEEE1018_RS30900 | -
ME2: Malic Enzyme (NADP) | L-malate + NADP+ => CO2 + NADPH + Pyruvate | cytosol | 1.1.1.40 | SEEE1018_RS39130 | -
MGSA: Methylglyoxal Synthase | Dihydroxyacetone phosphate => methylglyoxal + phosphate | cytosol | 4.2.3.3 | SEEE1018_RS37300 | -
LGTHL: Lactoylglutathione Lyase | Reduced glutathione + methylglyoxal => (R)-S-lactoylglutathionate(1-) | cytosol | 4.4.1.5 | SEEE1018_RS33980 | -
GLYOX: Hydroxyacylglutathione Hydrolase | H2O + (R)-S-lactoylglutathionate(1-) => Reduced glutathione + H+ + D-lactate | cytosol | 3.1.2.6 | SEEE1018_RS30845 | -
D_LACD: D-Lactate dehydrogenase irreversible | 2 Ferricytochrome c + D-lactate => 2 Ferrocytochrome C + 2 H+ + Pyruvate | cytosol | 1.1.2.4, 1.1.2.5 | SEEE1018_RS27930 or SEEE1018_RS35015 | -
LDH_D2: D-lactate dehydrogenase | D-lactate + Ubiquinone-8 => Pyruvate + Ubiquinol-8 | cytosol | 1.1.2.4 | SEEE1018_RS35015 or SEEE1018_RS27930 | -
PPCr: phosphoenolpyruvate carboxylase, reversible | H+ + Oxaloacetate + phosphate <=> CO2 + H2O + Phosphoenolpyruvate | cytosol | 4.1.1.31 | SEEE1018_RS26130 | -

Genes: SEEE1018_RS44420, SEEE1018_RS39170, SEEE1018_RS35615, SEEE1018_RS32385, SEEE1018_RS39680, SEEE1018_RS39830, SEEE1018_RS43860, SEEE1018_RS37265, SEEE1018_RS38835, SEEE1018_RS38840, SEEE1018_RS34610, SEEE1018_RS42275, SEEE1018_RS27930, SEEE1018_RS35015, SEEE1018_RS30845, SEEE1018_RS26590, SEEE1018_RS25745, SEEE1018_RS33980, SEEE1018_RS30900, SEEE1018_RS39130, SEEE1018_RS37300, SEEE1018_RS38045, SEEE1018_RS37605, SEEE1018_RS43865, SEEE1018_RS26105, SEEE1018_RS37615, SEEE1018_RS26110, SEEE1018_RS38040, SEEE1018_RS35030, SEEE1018_RS37775, SEEE1018_RS26130, SEEE1018_RS39825, SEEE1018_RS39465